Biosynthesis of nucleotide sugars - Pediococcus siamensis
KEGG pathway psis01250
Organism: Pediococcus siamensis (Prokaryotes > Bacteria > Bacilli > Pediococcus)
The steps and any description are KEGG's general ones. This genome's genes are matched to them by orthology.
Only part of this genome's gene assignments is listed here.
Class: Pathway map

UDP-GlcNAc biosynthesis, prokaryotes, Fru-6P => UDP-GlcNAc (module M00909, complete in this genome)
1) D-Fructose 6-phosphate => D-Glucosamine 6-phosphate. L-Glutamine + D-Fructose 6-phosphate <=> L-Glutamate + D-Glucosamine 6-phosphate (R00768, EC 2.6.1.16). Catalysed by glutamine---fructose-6-phosphate transaminase (isomerizing): glmS (ACLJJ6_07115).
2) D-Glucosamine 6-phosphate => alpha-D-Glucosamine 1-phosphate. Reaction R02060.
3) alpha-D-Glucosamine 1-phosphate => N-Acetyl-alpha-D-glucosamine 1-phosphate. Acetyl-CoA + alpha-D-Glucosamine 1-phosphate <=> CoA + N-Acetyl-alpha-D-glucosamine 1-phosphate (R05332, EC 2.3.1.157). Catalysed by bifunctional UDP-N-acetylglucosamine pyrophosphorylase / glucosamine-1-phosphate N-acetyltransferase: glmU (ACLJJ6_08930).
4) N-Acetyl-alpha-D-glucosamine 1-phosphate => UDP-N-acetyl-alpha-D-glucosamine. UTP + N-Acetyl-alpha-D-glucosamine 1-phosphate <=> Diphosphate + UDP-N-acetyl-alpha-D-glucosamine (R00416, EC 2.7.7.23). Catalysed by bifunctional UDP-N-acetylglucosamine pyrophosphorylase / glucosamine-1-phosphate N-acetyltransferase: glmU.

Further reactions
* dTDP-glucose => dTDP-4-oxo-6-deoxy-D-glucose. dTDP-glucose <=> dTDP-4-oxo-6-deoxy-D-glucose + H2O (R06513, EC 4.2.1.46). Catalysed by dTDP-glucose 4,6-dehydratase: rfbB (ACLJJ6_06385).
* D-Glucose 1-phosphate => UDP-glucose. UTP + D-Glucose 1-phosphate <=> Diphosphate + UDP-glucose (R00289, EC 2.7.7.9). Catalysed by UTP--glucose-1-phosphate uridylyltransferase: galU (ACLJJ6_07310).
* alpha-D-Galactose => alpha-D-Galactose 1-phosphate. ATP + alpha-D-Galactose <=> ADP + alpha-D-Galactose 1-phosphate (R01092, EC 2.7.1.6). Catalysed by galactokinase: ACLJJ6_09110.
* UDP-N-acetyl-alpha-D-glucosamine <=> UDP-N-acetyl-D-mannosamine (R00420, EC 5.1.3.14). Catalysed by UDP-N-acetylglucosamine 2-epimerase (non-hydrolysing): wecB (ACLJJ6_06290).
* UDP-glucose <=> UDP-alpha-D-galactose (R00291, EC 5.1.3.2). Catalysed by UDP-glucose 4-epimerase: galE (ACLJJ6_07470).

Modules complete in this genome
* UDP-Glc biosynthesis, Glc => UDP-Glc (M00549)
* UDP-Gal biosynthesis, Gal => UDP-Gal (M00554)
* UDP-GlcNAc biosynthesis, prokaryotes, Fru-6P => UDP-GlcNAc (M00909)
* UDP-MurNAc biosynthesis, Fru-6P => UDP-MurNAc (M00995)
